Lactobacillus sp. UBA5800 (Tjmoutinho/Lactobacillus): Glycerophospholipid metabolism
Organism: Lactobacillus sp. UBA5800
7 reactions and 5 genes.
The model file names no subsystems; reactions are grouped by the subsystem or pathway that their identifiers have in BiGG, VMH, KEGG or MetaCyc, so a group may be only a fragment of its pathway.

1. ethanolamine ammonia-lyase (acetaldehyde-forming), EC 4.3.1.7
   Aminoethanol <=> NH3 + Acetaldehyde  (cytosol)
   Genes: 1946727_._3_._peg_._927

2. sn-Glycerol-3-phosphate:NADP+ 2-oxidoreductase, EC 1.1.1.94
   NADP + Glycerol-3-phosphate <=> NADPH + H+ + Glycerone-phosphate  (cytosol)
   Genes: 1946727_._3_._peg_._1132 or 1946727_._3_._peg_._1132

3. sn-Glycerol-3-phosphate:NAD+ 2-oxidoreductase, EC 1.1.1.8, 1.1.1.94
   NAD + Glycerol-3-phosphate <=> NADH + H+ + Glycerone-phosphate  (cytosol)
   Genes: 1946727_._3_._peg_._1132 or 1946727_._3_._peg_._1132

4. CTP:ethanolamine-phosphate cytidylyltransferase, EC 2.7.7.14
   CTP + Phosphoethanolamine <=> PPi + CDPethanolamine  (cytosol)
   Genes: 1946727_._3_._peg_._52

5. ATP:choline phosphotransferase, EC 2.7.1.32
   ATP + Choline <=> ADP + H+ + Phosphocholine  (cytosol)
   Genes: 1946727_._3_._peg_._227

6. CTP:sn-glycerol-3-phosphate cytidylyltransferase, EC 2.7.7.39
   CTP + Glycerol-3-phosphate <=> PPi + CDPglycerol  (cytosol)
   Genes: 1946727_._3_._peg_._1191

7. sn-Glycero-3-phosphoethanolamine glycerophosphohydrolase, EC 3.1.4.2, 3.1.4.46
   H+ + Glycerol-3-phosphate + Aminoethanol => H2O + Glycerophosphoethanolamine  (cytosol)